Phenylpropanoid biosynthesis in Escherichia coli KTE125
Subsystem of AGORA2 Escherichia coli KTE125, a genome-scale metabolic model of Escherichia coli KTE125, version 2.01. It holds 4 reactions and 2 genes.

1. Coniferyl aldehyde:NADP oxidoreductase (CALDHOR)
   Coniferaldehyde + H2O + NADP+ <=> Ferulate + 2 H+ + NADPH  (cytosol)
   Genes: WIO_RS17440 or WP_001558992.1

2. Coniferyl aldehyde:NAD oxidoreductase (CALDOR)
   Coniferaldehyde + H2O + NAD+ <=> Ferulate + 2 H+ + NADH  (cytosol)
   Genes: WP_001558992.1 or WIO_RS17440

3. sinapoyl aldehyde:NADP oxidoreductase (SALDOR)
   H2O + NADP+ + Sinapaldehyde <=> 2 H+ + NADPH + Sinapate  (cytosol)
   Genes: WIO_RS17440 or WP_001558992.1

4. sinapoyl aldehyde:NAD oxidoreductase (SPLALDOR)
   H2O + NAD+ + Sinapaldehyde <=> 2 H+ + NADH + Sinapate  (cytosol)
   Genes: WP_001558992.1 or WIO_RS17440